One subsystem of Gut microbiome atlas model msp_0574c, a genome-scale metabolic model of Fusobacterium necrophorum (metagenomic species pangenome msp_0574c): 8 reactions.
The model file names no subsystems; reactions are grouped by the subsystem or pathway that their identifiers have in BiGG, VMH, KEGG or MetaCyc, so a group may be only a fragment of its pathway.

reaction | equation | compartment | EC | gene rule | PMID
L-Histidine ammonia-lyase | L-Histidine ⇌ NH3 + Urocanate | cytosol | 4.3.1.3 | - | -
4-imidazolone-5-propanoate amidohydrolase | H2O + 4-Imidazolone-5-propanoate → N-Formimino-L-glutamate | cytosol | 3.5.2.7 | - | -
5-Formiminotetrahydrofolate:L-glutamate N-formiminotransferase | L-Glutamate + 5-Formiminotetrahydrofolate ⇌ Tetrahydrofolate + N-Formimino-L-glutamate | cytosol | 2.1.2.5 | - | -
4,5-Dihydro-4-oxo-5-imidazolepropanoate hydro-lyase | 4-Imidazolone-5-propanoate → H2O + Urocanate | cytosol | 4.2.1.49 | - | -
L-Histidinol-phosphate phosphohydrolase | H2O + L-histidinol-phosphate → Phosphate + H+ + L-Histidinol | cytosol | 3.1.3.15 | - | -
5-Amino-2-oxopentanoate:2-oxoglutarate aminotransferase | 2-Oxoglutarate + L-histidinol-phosphate ⇌ L-Glutamate + imidazole acetol-phosphate | cytosol | 2.6.1.9 | - | -
N-Formimino-L-glutamate formiminohydrolase | L-Glutamate + Formamide → H2O + N-Formimino-L-glutamate | cytosol | 3.5.3.8 | - | -
D-erythro-1-(Imidazol-4-yl)glycerol 3-phosphate hydro-lyase | D-erythro-imidazol-glycerol-phosphate → H2O + imidazole acetol-phosphate | cytosol | 4.2.1.19 | - | -

Subsystem: Histidine metabolism